One subsystem of Model Exported from COBRA Toolbox (emilpaulitz/PCM), a genome-scale metabolic model of an organism or community that the file does not name: 4 reactions.

1. L-serine hydro-lyase (adding homocysteine; L-cystathionine-forming), EC 4.2.1.22
   Homocysteine + Serine + 0.447505 prot_standard -> H2O, water + Cystathionine  (chloroplast)
   Rhea 10112, 10113; KEGG R01290; MetaNetX MNXR97019
   Note: Evidence and GPR from Uniprot or BRENDA

2. L-serine hydro-lyase (adding homocysteine; L-cystathionine-forming) (reversible), EC 4.2.1.22
   H2O, water + Cystathionine + 0.447505 prot_standard -> Homocysteine + Serine  (chloroplast)
   Rhea 10112, 10113; KEGG R01290; MetaNetX MNXR97019
   Note: Evidence and GPR from Uniprot or BRENDA

3. O-succinyl-L-homoserine succinate-lyase (adding cysteine) (reversible), EC 2.5.1.48
   Succinate + Cystathionine + 0.447505 prot_standard -> Cysteine + O-Succinyl-L-homoserine  (chloroplast)
   Rhea 20397, 20398; KEGG R03260; MetaNetX MNXR104380
   Note: Imported from aragem model, gpr from Uniprot

4. O-succinyl-L-homoserine succinate-lyase (adding cysteine), EC 2.5.1.48
   Cysteine + O-Succinyl-L-homoserine + 0.447505 prot_standard -> Succinate + Cystathionine  (chloroplast)
   Rhea 20397, 20398; KEGG R03260; MetaNetX MNXR104380
   Note: Imported from aragem model, gpr from Uniprot

Subsystem: MetaCyc:homocysteine and cysteine interconversion